Pathway: Methane metabolism - Wolbachia endosymbiont of Cruorifilaria tuberocauda
KEGG pathway wet00680
Organism: Wolbachia endosymbiont of Cruorifilaria tuberocauda (Prokaryotes > Bacteria > Alphaproteobacteria > Wolbachia)
Projected from a reference pathway through KEGG orthologs, so not all of it need apply to this organism.
Class: Metabolism > Energy metabolism

## Reactions
Glycine => L-Serine. 5,10-Methylenetetrahydrofolate + Glycine + H2O <=> Tetrahydrofolate + L-Serine (R00945, EC 2.1.2.1). Catalysed by glycine hydroxymethyltransferase: GOY13_00540.
2-Phospho-D-glycerate <=> Phosphoenolpyruvate. 2-Phospho-D-glycerate <=> Phosphoenolpyruvate + H2O (R00658, EC 4.2.1.11). Catalysed by enolase 1/2/3: GOY13_00620.
Oxaloacetate => (S)-Malate. (S)-Malate + NAD+ <=> Oxaloacetate + NADH + H+ (R00342, EC 1.1.1.37). Catalysed by malate dehydrogenase: mdh (GOY13_02670).
(2R)-3-Sulfolactate => 3-Sulfopyruvate. (2R)-3-Sulfolactate + NAD+ <=> 3-Sulfopyruvate + NADH + H+ (R07136, EC 1.1.1.37). Catalysed by malate dehydrogenase: mdh.
Glycerone phosphate <=> D-Fructose 1,6-bisphosphate. D-Fructose 1,6-bisphosphate <=> Glycerone phosphate + D-Glyceraldehyde 3-phosphate (R01068, EC 4.1.2.13). Catalysed by fructose-bisphosphate aldolase, class I: GOY13_00345.
D-Fructose 1,6-bisphosphate => D-Fructose 6-phosphate. D-Fructose 1,6-bisphosphate + H2O <=> D-Fructose 6-phosphate + Orthophosphate (R00762, EC 3.1.3.11). Catalysed by fructose-1,6-bisphosphatase II: glpX (GOY13_01580).
L-Serine => 5,10-Methylenetetrahydromethanopterin. L-Serine + 5,6,7,8-Tetrahydromethanopterin <=> 5,10-Methylenetetrahydromethanopterin + Glycine + H2O (R09099, EC 2.1.2.1). Catalysed by glycine hydroxymethyltransferase: GOY13_00540.
2-Phospho-D-glycerate <=> 3-Phospho-D-glycerate (R01518, EC 5.4.2.12). Catalysed by 2,3-bisphosphoglycerate-independent phosphoglycerate mutase: GOY13_00640.
